# Cardiolipin Biosynthesis CL(15:0/16:1(9Z)/20:0/20:4(8Z,11Z,14Z,17Z)) (SMP0097920, PW098943)

Organism: Drosophila melanogaster
Category: Metabolite Pathway / Metabolic

## Summary
Cardiolipin (CL) is an important component of the inner mitochondrial membrane where it constitutes about 20% of the total lipid composition. It is essential for the optimal function of numerous enzymes that are involved in mitochondrial energy metabolism (Wikipedia). Cardiolipin biosynthesis occurs mainly in the mitochondria, but there also exists an alternative synthesis route for CDP-diacylglycerol that takes place in the endoplasmic reticulum. This second route may supplement this pathway. All membrane-localized enzymes are coloured dark green in the image. First, dihydroxyacetone phosphate (or glycerone phosphate) from glycolysis is used by the cytosolic enzyme glycerol-3-phosphate dehydrogenase [NAD(+)] to synthesize sn-glycerol 3-phosphate. Second, the mitochondrial outer membrane enzyme glycerol-3-phosphate acyltransferase esterifies an acyl-group to the sn-1 position of sn-glycerol 3-phosphate to form 1-acyl-sn-glycerol 3-phosphate (lysophosphatidic acid or LPA). Third, the enzyme 1-acyl-sn-glycerol-3-phosphate acyltransferase converts LPA into phosphatidic acid (PA or 1,2-diacyl-sn-glycerol 3-phosphate) by esterifying an acyl-group to the sn-2 position of the glycerol backbone. PA is then transferred to the inner mitochondrial membrane to continue cardiolipin synthesis. Fourth, magnesium-dependent phosphatidate cytidylyltransferase catalyzes the conversion of PA into CDP-diacylglycerol. Fifth, CDP-diacylglycerol--glycerol-3-phosphate 3-phosphatidyltransferase synthesizes phosphatidylglycerophosphate (PGP). Sixth, phosphatidylglycerophosphatase and protein-tyrosine phosphatase dephosphorylates PGP to form phosphatidylglycerol (PG). Last, cardiolipin synthase catalyzes the synthesis of cardiolipin by transferring a phosphatidyl group from a second CDP-diacylglycerol to PG. It requires a divalent metal cation cofactor.

## Reactions and transport
1. NADH + Dihydroxyacetone phosphate + Hydrogen Ion => NAD + Glycerol 3-phosphate; enzyme: Glycerol-3-phosphate dehydrogenase [NAD(+)], cytoplasmic (Gpdh)
2. Pentadecanoyl-CoA + Glycerol 3-phosphate => Coenzyme A + LPA(15:0/0:0); enzyme: BcDNA.GH07066 (mino)
3. LPA(15:0/0:0) + Palmitoleyl-CoA => Coenzyme A + PA(15:0/16:1(9Z)); enzyme: 1-acyl-sn-glycerol-3-phosphate acyltransferase (Agpat1)
4. Transport: PA(15:0/16:1(9Z)) [Mitochondrial Outer Membrane] => PA(15:0/16:1(9Z)) [Mitochondrial Inner Membrane]
5. Cytidine triphosphate + PA(15:0/16:1(9Z)) => CDP-DG(15:0/16:1(9Z)) + Pyrophosphate; enzyme: Phosphatidate cytidylyltransferase (CdsA-RA); EC 2.7.7.41
6. CDP-DG(15:0/16:1(9Z)) + Glycerol 3-phosphate => Cytidine monophosphate + PGP(15:0/16:1(9Z)); enzyme: CDP-diacylglycerol--glycerol-3-phosphate 3-phosphatidyltransferase (PL D); EC 2.7.8.5
7. Water + PGP(15:0/16:1(9Z)) => PG(15:0/16:1(9Z)) + Phosphate; enzyme: Phosphatidylglycerophosphatase and protein-tyrosine phosphatase 1 (PTPMT1)
8. PG(15:0/16:1(9Z)) + CDP-DG(20:0/20:4(8Z,11Z,14Z,17Z)) => Cytidine monophosphate + CL(15:0/16:1(9Z)/20:0/20:4(8Z,11Z,14Z,17Z)); enzyme: Probable cardiolipin synthase (CMP-forming) (CLS)

## Linked pathways
Glycolysis via Dihydroxyacetone phosphate

## Proteins
Phosphatidate cytidylyltransferase (CdsA-RA, B6IDT4); BcDNA.GH07066 (mino, Q9Y137); 1-acyl-sn-glycerol-3-phosphate acyltransferase (Agpat1, Q9VYJ4); Glycerol-3-phosphate dehydrogenase [NAD(+)], cytoplasmic (Gpdh, Q9VML0); CDP-diacylglycerol--glycerol-3-phosphate 3-phosphatidyltransferase (PL D, Q9VE36); Phosphatidylglycerophosphatase and protein-tyrosine phosphatase 1 (PTPMT1, Q9VCI6); Probable cardiolipin synthase (CMP-forming) (CLS, Q9VBN4)

## Metabolites
CDP-DG(15:0/16:1(9Z)); CDP-DG(20:0/20:4(8Z,11Z,14Z,17Z)); CL(15:0/16:1(9Z)/20:0/20:4(8Z,11Z,14Z,17Z)); Coenzyme A; Cytidine monophosphate; Cytidine triphosphate; Dihydroxyacetone phosphate; Glycerol 3-phosphate; Hydrogen Ion; LPA(15:0/0:0); NAD; NADH; PA(15:0/16:1(9Z)); PG(15:0/16:1(9Z)); PGP(15:0/16:1(9Z)); Palmitoleyl-CoA; Pentadecanoyl-CoA; Phosphate; Pyrophosphate; Water

## References
PMID 21676256, PMID 22409430, PMID 21985965, PMID 10731132, PMID 12537568, PMID 12537572